# Metabolic pathways - Acinetobacter baumannii AYE (part 3 of 7)
KEGG pathway aby01100
Organism: Acinetobacter baumannii AYE (Prokaryotes > Bacteria > other Gammaproteobacteria > Acinetobacter)
Genes are placed on KEGG's reference pathway by orthology. The organism may not use every step.

## Guanine ribonucleotide biosynthesis, IMP => GDP,GTP (module M00050, complete in this genome)
Step 2: Xanthosine 5'-phosphate <=> GMP. ATP + Xanthosine 5'-phosphate + Ammonia <=> AMP + Diphosphate + GMP (R01230, EC 6.3.5.2). Catalysed by GMP synthase (glutamine-hydrolysing): ABAYE1456, guaA (ABAYE3740). Alternatively: ATP + Xanthosine 5'-phosphate + L-Glutamine + H2O <=> AMP + Diphosphate + GMP + L-Glutamate (R01231, EC 6.3.5.2). Catalysed by GMP synthase (glutamine-hydrolysing): ABAYE1456, guaA.
Step 3: GMP <=> GDP. ATP + GMP <=> ADP + GDP (R00332, EC 2.7.4.8). Catalysed by guanylate kinase: gmk (ABAYE0312).
Step 4: GDP <=> GTP. ATP + GDP <=> ADP + GTP (R00330, EC 2.7.4.6). Catalysed by nucleoside-diphosphate kinase: ndk.

## Pyrimidine ribonucleotide biosynthesis, UMP => UDP/UTP,CDP/CTP (module M00052, complete in this genome)
Step 1: UMP <=> UDP. ATP + UMP <=> ADP + UDP (R00158, EC 2.7.4.22). Catalysed by uridylate kinase: pyrH (ABAYE1577).
Step 2: UDP <=> UTP. ATP + UDP <=> ADP + UTP (R00156, EC 2.7.4.6). Catalysed by nucleoside-diphosphate kinase: ndk.
Step 3: UTP <=> CTP. ATP + UTP + Ammonia <=> ADP + Orthophosphate + CTP (R00571, EC 6.3.4.2). Catalysed by CTP synthase: pyrG (ABAYE1667). Alternatively: ATP + UTP + L-Glutamine + H2O <=> ADP + Orthophosphate + CTP + L-Glutamate (R00573, EC 6.3.4.2). Catalysed by CTP synthase: pyrG.
Step 4: CTP <=> CDP. ATP + CDP <=> ADP + CTP (R00570, EC 2.7.4.6). Catalysed by nucleoside-diphosphate kinase: ndk.

## Pentose phosphate pathway, non-oxidative phase, fructose-6P => ribose-5P (module M00007, complete in this genome)
Step 1: D-Fructose 6-phosphate + D-Glyceraldehyde 3-phosphate <=> D-Erythrose 4-phosphate + D-Xylulose 5-phosphate (R01067, EC 2.2.1.1). Catalysed by transketolase: tkt (ABAYE2116), ABAYE2823, ABAYE2824.
Step 2: D-Erythrose 4-phosphate + D-Fructose 6-phosphate <=> Sedoheptulose 7-phosphate + D-Glyceraldehyde 3-phosphate. Sedoheptulose 7-phosphate + D-Glyceraldehyde 3-phosphate <=> D-Erythrose 4-phosphate + D-Fructose 6-phosphate (R08575, EC 2.2.1.2). Catalysed by transaldolase: tal (ABAYE1510).
Step 3: Sedoheptulose 7-phosphate + D-Glyceraldehyde 3-phosphate <=> D-Ribose 5-phosphate + D-Xylulose 5-phosphate (R01641, EC 2.2.1.1). Catalysed by transketolase: tkt, ABAYE2823, ABAYE2824.
Step 4: D-Xylulose 5-phosphate <=> D-Ribulose 5-phosphate. D-Ribulose 5-phosphate <=> D-Xylulose 5-phosphate (R01529, EC 5.1.3.1). Catalysed by ribulose-phosphate 3-epimerase: rpe (ABAYE3114).
Step 5: D-Ribulose 5-phosphate <=> D-Ribose 5-phosphate. D-Ribose 5-phosphate <=> D-Ribulose 5-phosphate (R01056, EC 5.3.1.6). Catalysed by ribose 5-phosphate isomerase A: rpiA (ABAYE1650).

## Coenzyme A biosynthesis, pantothenate => CoA (module M00120, complete in this genome)
Step 1: Pantothenate <=> D-4'-Phosphopantothenate. ATP + Pantothenate <=> ADP + D-4'-Phosphopantothenate (R03018, EC 2.7.1.33). Catalysed by type III pantothenate kinase: coaX (ABAYE3016).
Step 2: D-4'-Phosphopantothenate <=> (R)-4'-Phosphopantothenoyl-L-cysteine. CTP + D-4'-Phosphopantothenate + L-Cysteine <=> CMP + Diphosphate + (R)-4'-Phosphopantothenoyl-L-cysteine (R04231, EC 6.3.2.5). Catalysed by phosphopantothenoylcysteine decarboxylase / phosphopantothenate---cysteine ligase: dfp (ABAYE0524).
Step 3: (R)-4'-Phosphopantothenoyl-L-cysteine <=> Pantetheine 4'-phosphate. (R)-4'-Phosphopantothenoyl-L-cysteine <=> Pantetheine 4'-phosphate + CO2 (R03269, EC 4.1.1.36). Catalysed by phosphopantothenoylcysteine decarboxylase / phosphopantothenate---cysteine ligase: dfp.
Step 4: Pantetheine 4'-phosphate <=> Dephospho-CoA. ATP + Pantetheine 4'-phosphate <=> Diphosphate + Dephospho-CoA (R03035, EC 2.7.7.3). Catalysed by pantetheine-phosphate adenylyltransferase: coaD (ABAYE2969).
Step 5: Dephospho-CoA <=> CoA. ATP + Dephospho-CoA <=> ADP + CoA (R00130, EC 2.7.1.24). Catalysed by dephospho-CoA kinase: coaE (ABAYE3447).

## Biotin biosynthesis, pimeloyl-ACP/CoA => biotin (module M00123, complete in this genome)
Step 1: Pimeloyl-[acyl-carrier protein] <=> 8-Amino-7-oxononanoate. Pimeloyl-[acyl-carrier protein] + L-Alanine <=> 8-Amino-7-oxononanoate + Acyl-carrier protein + CO2 (R10124, EC 2.3.1.47). Catalysed by 8-amino-7-oxononanoate synthase: bioF (ABAYE3003).
Step 2: New starting compound: Pimeloyl-CoA <=> 8-Amino-7-oxononanoate. Pimeloyl-CoA + L-Alanine <=> 8-Amino-7-oxononanoate + CoA + CO2 (R03210, EC 2.3.1.47). Catalysed by 8-amino-7-oxononanoate synthase: bioF.
Step 3: 8-Amino-7-oxononanoate <=> 7,8-Diaminononanoate. S-Adenosyl-L-methionine + 8-Amino-7-oxononanoate <=> S-Adenosyl-4-methylthio-2-oxobutanoate + 7,8-Diaminononanoate (R03231, EC 2.6.1.62). Catalysed by adenosylmethionine---8-amino-7-oxononanoate aminotransferase: bioA (ABAYE3004).
Step 4: 7,8-Diaminononanoate <=> Dethiobiotin. ATP + 7,8-Diaminononanoate + CO2 <=> ADP + Orthophosphate + Dethiobiotin (R03182, EC 6.3.3.3). Catalysed by dethiobiotin synthetase: bioD (ABAYE3001).
Step 5: Dethiobiotin <=> Biotin. Dethiobiotin + Sulfur donor + 2 S-Adenosyl-L-methionine + 2 e- + 2 H+ <=> Biotin + 2 L-Methionine + 2 5'-Deoxyadenosine (R01078, EC 2.8.1.6). Catalysed by biotin synthase: bioB (ABAYE2129).

## Arginine succinyltransferase pathway, arginine => glutamate (module M00879, complete in this genome)
Step 1: L-Arginine <=> N2-Succinyl-L-arginine. Succinyl-CoA + L-Arginine <=> CoA + N2-Succinyl-L-arginine (R00832, EC 2.3.1.109). Catalysed by arginine N-succinyltransferase: astA (ABAYE0353).
Step 2: N2-Succinyl-L-arginine <=> N2-Succinyl-L-ornithine. N2-Succinyl-L-arginine + 2 H2O <=> N2-Succinyl-L-ornithine + CO2 + 2 Ammonia (R04189, EC 3.5.3.23). Catalysed by succinylarginine dihydrolase: astB (ABAYE0355).
Step 3: N2-Succinyl-L-ornithine <=> N-Succinyl-L-glutamate 5-semialdehyde. N2-Succinyl-L-ornithine + 2-Oxoglutarate <=> N-Succinyl-L-glutamate 5-semialdehyde + L-Glutamate (R04217, EC 2.6.1.81). Catalysed by succinylornithine aminotransferase: astC (ABAYE0352).
Step 4: N-Succinyl-L-glutamate 5-semialdehyde <=> N-Succinyl-L-glutamate. N-Succinyl-L-glutamate 5-semialdehyde + NAD+ + H2O <=> N-Succinyl-L-glutamate + NADH + H+ (R05049, EC 1.2.1.71). Catalysed by succinylglutamic semialdehyde dehydrogenase: astD (ABAYE0354).
Step 5: N-Succinyl-L-glutamate <=> L-Glutamate. N-Succinyl-L-glutamate + H2O <=> L-Glutamate + Succinate (R00411, EC 3.5.1.96). Catalysed by succinylglutamate desuccinylase: astE (ABAYE0356).

## Adenine ribonucleotide biosynthesis, IMP => ADP,ATP (module M00049, complete in this genome)
Step 1: IMP <=> N6-(1,2-Dicarboxyethyl)-AMP. GTP + IMP + L-Aspartate <=> GDP + Orthophosphate + N6-(1,2-Dicarboxyethyl)-AMP (R01135, EC 6.3.4.4). Catalysed by adenylosuccinate synthase: purA (ABAYE2592).
Step 2: N6-(1,2-Dicarboxyethyl)-AMP <=> AMP. N6-(1,2-Dicarboxyethyl)-AMP <=> Fumarate + AMP (R01083, EC 4.3.2.2). Catalysed by adenylosuccinate lyase: purB.
Step 3: AMP <=> ADP. ATP + AMP <=> 2 ADP (R00127, EC 2.7.4.3). Catalysed by adenylate kinase: adk (ABAYE2767).
Step 4: ADP <=> ATP. ATP + NDP <=> ADP + Nucleoside triphosphate (R00331, EC 2.7.4.6). Catalysed by nucleoside-diphosphate kinase: ndk.

## CMP-KDO biosynthesis, ribulose-5P => CMP-KDO (module M00063, complete in this genome)
Step 1: D-Ribulose 5-phosphate <=> D-Arabinose 5-phosphate. D-Arabinose 5-phosphate <=> D-Ribulose 5-phosphate (R01530, EC 5.3.1.13). Catalysed by arabinose-5-phosphate isomerase: kdsD (ABAYE2492).
Step 2: D-Arabinose 5-phosphate <=> 3-Deoxy-D-manno-octulosonate 8-phosphate. 3-Deoxy-D-manno-octulosonate 8-phosphate + Orthophosphate <=> Phosphoenolpyruvate + D-Arabinose 5-phosphate + H2O (R03254, EC 2.5.1.55). Catalysed by 2-dehydro-3-deoxyphosphooctonate aldolase (KDO 8-P synthase): kdsA (ABAYE1668).
Step 3: 3-Deoxy-D-manno-octulosonate 8-phosphate <=> 3-Deoxy-D-manno-octulosonate. 3-Deoxy-D-manno-octulosonate 8-phosphate + H2O <=> 3-Deoxy-D-manno-octulosonate + Orthophosphate (R03350, EC 3.1.3.45). Catalysed by 3-deoxy-D-manno-octulosonate 8-phosphate phosphatase (KDO 8-P phosphatase): kdsC (ABAYE2491).
Step 4: 3-Deoxy-D-manno-octulosonate <=> CMP-3-deoxy-D-manno-octulosonate. CTP + 3-Deoxy-D-manno-octulosonate <=> Diphosphate + CMP-3-deoxy-D-manno-octulosonate (R03351, EC 2.7.7.38). Catalysed by 3-deoxy-manno-octulosonate cytidylyltransferase (CMP-KDO synthetase): kdsB (ABAYE2076).

## Histidine degradation, histidine => N-formiminoglutamate => glutamate (module M00045, complete in this genome)
Step 1: L-Histidine <=> Urocanate. L-Histidine <=> Urocanate + Ammonia (R01168, EC 4.3.1.3). Catalysed by histidine ammonia-lyase: hutH (ABAYE0076).
Step 2: Urocanate <=> 4-Imidazolone-5-propanoate. 4-Imidazolone-5-propanoate <=> Urocanate + H2O (R02914, EC 4.2.1.49). Catalysed by urocanate hydratase: hutU (ABAYE0075).
Step 3: 4-Imidazolone-5-propanoate <=> N-Formimino-L-glutamate. 4-Imidazolone-5-propanoate + H2O <=> N-Formimino-L-glutamate (R02288, EC 3.5.2.7). Catalysed by imidazolonepropionase: hutI (ABAYE0078).
Step 4: N-Formimino-L-glutamate <=> N-Formyl-L-glutamate. Reaction R02286. No gene is listed for this step.
Step 5: N-Formyl-L-glutamate <=> L-Glutamate. Reaction R00525. No gene is listed for this step.
  Alternative to steps 4-5: N-Formimino-L-glutamate <=> L-Glutamate. N-Formimino-L-glutamate + H2O <=> L-Glutamate + Formamide (R02285, EC 3.5.3.8). Catalysed by formiminoglutamase: hutG (ABAYE0079).

## Catechol ortho-cleavage, catechol => 3-oxoadipate (module M00568, complete in this genome)
Step 1: Catechol <=> cis,cis-Muconate. Catechol + Oxygen <=> cis,cis-Muconate (R00817, EC 1.13.11.1). Catalysed by catechol 1,2-dioxygenase: catA (ABAYE1718).
Step 2: cis,cis-Muconate <=> (S)-5-Oxo-2,5-dihydrofuran-2-acetate (R06989, EC 5.5.1.1). Catalysed by muconate cycloisomerase: catB (ABAYE1720).
Step 3: (S)-5-Oxo-2,5-dihydrofuran-2-acetate <=> 2-Oxo-2,3-dihydrofuran-5-acetate (R06990, EC 5.3.3.4). Catalysed by muconolactone D-isomerase: catC (ABAYE1719).
Step 4: 2-Oxo-2,3-dihydrofuran-5-acetate <=> 3-Oxoadipate. 2-Oxo-2,3-dihydrofuran-5-acetate + H2O <=> 3-Oxoadipate (R02991, EC 3.1.1.24). Catalysed by 3-oxoadipate enol-lactonase: pcaD (ABAYE1677), catD (ABAYE1714).

## Leucine biosynthesis, 2-oxoisovalerate => 2-oxoisocaproate (module M00432, complete in this genome)
Step 1: 3-Methyl-2-oxobutanoic acid + Acetyl-CoA <=> alpha-Isopropylmalate. alpha-Isopropylmalate + CoA <=> Acetyl-CoA + 3-Methyl-2-oxobutanoic acid + H2O (R01213, EC 2.3.3.13). Catalysed by 2-isopropylmalate synthase: leuA (ABAYE3292).
Step 2: alpha-Isopropylmalate => (2R,3S)-3-Isopropylmalate. alpha-Isopropylmalate <=> 2-Isopropylmaleate + H2O (R03968, EC 4.2.1.33). Catalysed by 3-isopropylmalate/(R)-2-methylmalate dehydratase large subunit: leuC (ABAYE3360); 3-isopropylmalate/(R)-2-methylmalate dehydratase small subunit: leuD (ABAYE3359). Then: (2R,3S)-3-Isopropylmalate <=> 2-Isopropylmaleate + H2O (R04001, EC 4.2.1.33). Catalysed by 3-isopropylmalate/(R)-2-methylmalate dehydratase large subunit: leuC; 3-isopropylmalate/(R)-2-methylmalate dehydratase small subunit: leuD.
Step 3: (2R,3S)-3-Isopropylmalate <=> 4-Methyl-2-oxopentanoate. (2R,3S)-3-Isopropylmalate + NAD+ <=> (2S)-2-Isopropyl-3-oxosuccinate + NADH + H+ (R04426, EC 1.1.1.85). Catalysed by 3-isopropylmalate dehydrogenase: leuB (ABAYE3357). Then: 4-Methyl-2-oxopentanoate + CO2 <=> (2S)-2-Isopropyl-3-oxosuccinate (R01652). Non-enzymatic.

## Lipoic acid biosynthesis, plants and bacteria, octanoyl-ACP => dihydrolipoyl-E2/H (module M00881, complete in this genome)
Step 1: Octanoyl-[acp] <=> [Lipoyl-carrier protein E2]-N6-octanoyl-L-lysine. Octanoyl-[acp] + Lipoyl-carrier protein E2 <=> [Lipoyl-carrier protein E2]-N6-octanoyl-L-lysine + Acyl-carrier protein (R12427, EC 2.3.1.181). Catalysed by lipoyl(octanoyl) transferase: lipB (ABAYE0765).
Step 2: [Lipoyl-carrier protein E2]-N6-octanoyl-L-lysine <=> Enzyme N6-(dihydrolipoyl)lysine. [Lipoyl-carrier protein E2]-N6-octanoyl-L-lysine + [Fe-S] cluster scaffold protein carrying a [4Fe-4S]2+ cluster + 2 S-Adenosyl-L-methionine + 2 Reduced [2Fe-2S] ferredoxin + 8 H+ <=> Enzyme N6-(dihydrolipoyl)lysine + [Fe-S] cluster scaffold protein + 2 Hydrogen sulfide + 4 Fe2+ + 2 L-Methionine + 2 5'-Deoxyadenosine + 2 Oxidized [2Fe-2S] ferredoxin (R12423, EC 2.8.1.8). Catalysed by lipoyl synthase: lipA (ABAYE1146), lipA (ABAYE1949).
Step 3: From the substrate of step 1: Octanoyl-[acp] <=> [Glycine cleavage system H]-N6-octanoyl-L-lysine. Octanoyl-[acp] + Glycine cleavage system H <=> [Glycine cleavage system H]-N6-octanoyl-L-lysine + Acyl-carrier protein (R12428, EC 2.3.1.181). Catalysed by lipoyl(octanoyl) transferase: lipB.
Step 4: [Glycine cleavage system H]-N6-octanoyl-L-lysine <=> Dihydrolipoylprotein. [Glycine cleavage system H]-N6-octanoyl-L-lysine + [Fe-S] cluster scaffold protein carrying a [4Fe-4S]2+ cluster + 2 S-Adenosyl-L-methionine + 2 Reduced [2Fe-2S] ferredoxin + 8 H+ <=> Dihydrolipoylprotein + [Fe-S] cluster scaffold protein + 2 Hydrogen sulfide + 4 Fe2+ + 2 L-Methionine + 2 5'-Deoxyadenosine + 2 Oxidized [2Fe-2S] ferredoxin (R12424, EC 2.8.1.8). Catalysed by lipoyl synthase: lipA.

## Hydroxyproline degradation, trans-4-hydroxy-L-proline => 2-oxoglutarate (module M00948, complete in this genome)
Step 1: Hydroxyproline <=> cis-4-Hydroxy-D-proline (R03296, EC 5.1.1.8). Catalysed by 4-hydroxyproline epimerase: conserved hypothetical protein (ABAYE2385).
Step 2: cis-4-Hydroxy-D-proline <=> 1-Pyrroline-4-hydroxy-2-carboxylate. cis-4-Hydroxy-D-proline + Acceptor <=> 1-Pyrroline-4-hydroxy-2-carboxylate + Reduced acceptor (R11428, EC 1.5.99.-). Catalysed by D-hydroxyproline dehydrogenase subunit beta: ABAYE2384; D-hydroxyproline dehydrogenase subunit alpha: ABAYE2382; D-hydroxyproline dehydrogenase subunit gamma: conserved hypothetical protein (ABAYE2383).
Step 3: 1-Pyrroline-4-hydroxy-2-carboxylate <=> 2,5-Dioxopentanoate. 1-Pyrroline-4-hydroxy-2-carboxylate + H2O <=> 2,5-Dioxopentanoate + Ammonia (R02280, EC 3.5.4.22). Catalysed by 1-pyrroline-4-hydroxy-2-carboxylate deaminase: ABAYE2388.
Step 4: 2,5-Dioxopentanoate <=> 2-Oxoglutarate. 2,5-Dioxopentanoate + NADP+ + H2O <=> 2-Oxoglutarate + NADPH + H+ (R00264, EC 1.2.1.26, 1.2.1.3). Catalysed by aldehyde dehydrogenase (NAD+): putative aldehyde dehydrogenase (ABAYE1066), ald1 (ABAYE1460); 2,5-dioxopentanoate dehydrogenase: ABAYE1728, ABAYE1780, aldH (ABAYE2379).

## Guanine ribonucleotide degradation, GMP => Urate (module M00959, complete in this genome)
Step 1: GMP <=> Guanosine. GMP + H2O <=> Guanosine + Orthophosphate (R01227, EC 3.1.3.5, 3.1.3.-). Catalysed by 5'-nucleotidase: conserved hypothetical protein; 5'/3'-nucleotidase: surE; GMP/IMP 5'-nucleotidase: ABAYE1592.
Step 2: Guanosine <=> Guanine. Guanosine + Orthophosphate <=> Guanine + alpha-D-Ribose 1-phosphate (R02147, EC 2.4.2.1). Catalysed by purine-nucleoside/S-methyl-5'-thioadenosine phosphorylase / adenosine deaminase: ABAYE2972; purine/pyrimidine-nucleoside phosphorylase: ABAYE3451.
Step 3: Guanine <=> Xanthine. Guanine + H2O <=> Xanthine + Ammonia (R01676, EC 3.5.4.3). Catalysed by guanine deaminase: guaD (ABAYE2396), guaD (ABAYE3885).
Step 4: Xanthine <=> Urate. Reaction R02103 (xdhA, xdhB), as in step 1 of module M00546.

## Thiamine salvage pathway, HMP/HET => TMP (module M00899, complete in this genome)
Step 1: 5-(2-Hydroxyethyl)-4-methylthiazole <=> 4-Methyl-5-(2-phosphooxyethyl)thiazole. ATP + 5-(2-Hydroxyethyl)-4-methylthiazole <=> ADP + 4-Methyl-5-(2-phosphooxyethyl)thiazole (R04448, EC 2.7.1.50). Catalysed by hydroxyethylthiazole kinase: thiM (ABAYE1466).
Step 2: New starting compound: 4-Amino-5-hydroxymethyl-2-methylpyrimidine <=> 4-Amino-2-methyl-5-(phosphooxymethyl)pyrimidine. ATP + 4-Amino-5-hydroxymethyl-2-methylpyrimidine <=> ADP + 4-Amino-2-methyl-5-(phosphooxymethyl)pyrimidine (R03471, EC 2.7.1.49). Catalysed by hydroxymethylpyrimidine/phosphomethylpyrimidine kinase: thiD (ABAYE2989).
Step 3: 4-Amino-2-methyl-5-(phosphooxymethyl)pyrimidine <=> 4-Amino-5-hydroxymethyl-2-methylpyrimidine diphosphate. ATP + 4-Amino-2-methyl-5-(phosphooxymethyl)pyrimidine <=> ADP + 4-Amino-5-hydroxymethyl-2-methylpyrimidine diphosphate (R04509, EC 2.7.4.7). Catalysed by hydroxymethylpyrimidine/phosphomethylpyrimidine kinase: thiD.
Step 4: 4-Amino-5-hydroxymethyl-2-methylpyrimidine diphosphate + 4-Methyl-5-(2-phosphooxyethyl)thiazole <=> Thiamin monophosphate. 4-Amino-5-hydroxymethyl-2-methylpyrimidine diphosphate + 4-Methyl-5-(2-phosphooxyethyl)thiazole <=> Diphosphate + Thiamin monophosphate (R03223, EC 2.5.1.3). Catalysed by thiamine-phosphate pyrophosphorylase: ABAYE1010.

## UDP-GalNAcA biosynthesis, UDP-GlcNAc => UDP-GalNAcA (module M01036, complete in this genome)
Step 1: UDP-N-acetyl-alpha-D-glucosamine <=> UDP-N-acetyl-2-amino-2-deoxy-D-glucuronate. UDP-N-acetyl-alpha-D-glucosamine + 2 NAD+ + H2O <=> UDP-N-acetyl-2-amino-2-deoxy-D-glucuronate + 2 NADH + 2 H+ (R00421, EC 1.1.1.136). Catalysed by UDP-N-acetyl-D-glucosamine/UDP-N-acetyl-D-galactosamine dehydrogenase: ABAYE3815.
Step 2: UDP-N-acetyl-2-amino-2-deoxy-D-glucuronate <=> UDP-N-acetyl-D-galactosaminuronic acid (R08706, EC 5.1.3.45). Catalysed by UDP-N-acetylglucosamine/UDP-N-acetyl-alpha-D-glucosaminouronate 4-epimerase: ABAYE3814.
Step 3: From the substrate of step 1: UDP-N-acetyl-alpha-D-glucosamine <=> UDP-N-acetyl-D-galactosamine (R00418, EC 5.1.3.7). Catalysed by UDP-N-acetylglucosamine/UDP-N-acetyl-alpha-D-glucosaminouronate 4-epimerase: ABAYE3814.
Step 4: UDP-N-acetyl-D-galactosamine <=> UDP-N-acetyl-D-galactosaminuronic acid. UDP-N-acetyl-D-galactosamine + 2 NAD+ + H2O <=> UDP-N-acetyl-D-galactosaminuronic acid + 2 NADH + 2 H+ (R06894, EC 1.1.1.-). Catalysed by UDP-N-acetyl-D-glucosamine/UDP-N-acetyl-D-galactosamine dehydrogenase: ABAYE3815.

## UDP-MurNAc biosynthesis, anhMurNAc => UDP-MurNAc (module M00996, complete in this genome)
Step 1: 1,6-Anhydro-N-acetyl-beta-muramate <=> N-Acetylmuramic acid 6-phosphate. ATP + 1,6-Anhydro-N-acetyl-beta-muramate + H2O <=> ADP + N-Acetylmuramic acid 6-phosphate (R12755, EC 2.7.1.170). Catalysed by anhydro-N-acetylmuramic acid kinase: ABAYE0013.
Step 2: N-Acetylmuramic acid 6-phosphate <=> N-Acetylmuramate. N-Acetylmuramic acid 6-phosphate + H2O <=> N-Acetylmuramate + Orthophosphate (R11785, EC 3.1.3.105). Catalysed by N-acetyl-D-muramate 6-phosphate phosphatase: ABAYE3835.
Step 3: N-Acetylmuramate <=> N-Acetylmuramic acid alpha-1-phosphate. N-Acetylmuramate + ATP <=> N-Acetylmuramic acid alpha-1-phosphate + ADP (R11024, EC 2.7.1.221). Catalysed by N-acetylmuramate 1-kinase: ABAYE2085.
Step 4: N-Acetylmuramic acid alpha-1-phosphate <=> UDP-N-acetylmuramate. N-Acetylmuramic acid alpha-1-phosphate + UTP <=> UDP-N-acetylmuramate + Diphosphate (R11025, EC 2.7.7.99). Catalysed by N-acetyl-alpha-D-muramate 1-phosphate uridylyltransferase: ABAYE2084.

## Serine biosynthesis, glycerate-3P => serine (module M00020, complete in this genome)
Step 1: 3-Phospho-D-glycerate <=> 3-Phosphonooxypyruvate. 3-Phospho-D-glycerate + NAD+ <=> 3-Phosphonooxypyruvate + NADH + H+ (R01513, EC 1.1.1.95). Catalysed by D-3-phosphoglycerate dehydrogenase / 2-oxoglutarate reductase: serA (ABAYE0332).
Step 2: 3-Phosphonooxypyruvate <=> O-Phospho-L-serine. O-Phospho-L-serine + 2-Oxoglutarate <=> 3-Phosphonooxypyruvate + L-Glutamate (R04173, EC 2.6.1.52). Catalysed by phosphoserine aminotransferase: serC (ABAYE0877).
Step 3: O-Phospho-L-serine <=> L-Serine. O-Phospho-L-serine + H2O <=> L-Serine + Orthophosphate (R00582, EC 3.1.3.3). Catalysed by phosphoserine phosphatase: serB (ABAYE0098); phosphoserine / homoserine phosphotransferase: ABAYE0710.

## Phenylalanine biosynthesis, chorismate => phenylpyruvate => phenylalanine (module M00024, complete in this genome)
Step 1: Chorismate <=> Prephenate (R01715, EC 5.4.99.5). Catalysed by chorismate mutase: aroQ (ABAYE1477); chorismate mutase / prephenate dehydratase: pheA (ABAYE1206).
Step 2: Prephenate <=> Phenylpyruvate. Prephenate <=> Phenylpyruvate + H2O + CO2 (R01373, EC 4.2.1.51). Catalysed by chorismate mutase / prephenate dehydratase: pheA.
Step 3: Phenylpyruvate <=> L-Phenylalanine. L-Phenylalanine + 2-Oxoglutarate <=> Phenylpyruvate + L-Glutamate (R00694, EC 2.6.1.1, 2.6.1.57, 2.6.1.9). Catalysed by aspartate aminotransferase: aspC (ABAYE0951); histidinol-phosphate aminotransferase: hisC; aromatic-amino-acid transaminase: tyrB (ABAYE3795).

## Tyrosine biosynthesis, chorismate => arogenate => tyrosine (module M00040, complete in this genome)
Step 1: Chorismate <=> Prephenate. Reaction R01715 (aroQ, pheA), as in step 1 of module M00024.
Step 2: Prephenate <=> L-Arogenate. Oxaloacetate + L-Arogenate <=> L-Aspartate + Prephenate (R01731, EC 2.6.1.57). Catalysed by aromatic-amino-acid transaminase: tyrB.
Step 3: L-Arogenate <=> L-Tyrosine. L-Arogenate + NAD+ <=> L-Tyrosine + CO2 + NADH + H+ (R00732, EC 1.3.1.43). Catalysed by cyclohexadieny/prephenate dehydrogenase / 3-phosphoshikimate 1-carboxyvinyltransferase: ABAYE1207.

## Proline biosynthesis, glutamate => proline (module M00015, complete in this genome)
Step 1: L-Glutamate <=> L-Glutamyl 5-phosphate. ATP + L-Glutamate <=> ADP + L-Glutamyl 5-phosphate (R00239, EC 2.7.2.11). Catalysed by glutamate 5-kinase: proB (ABAYE0962).
Step 2: L-Glutamyl 5-phosphate <=> L-Glutamate 5-semialdehyde. L-Glutamate 5-semialdehyde + Orthophosphate + NADP+ <=> L-Glutamyl 5-phosphate + NADPH + H+ (R03313, EC 1.2.1.41). Catalysed by glutamate-5-semialdehyde dehydrogenase: proA (ABAYE3276).
Step 3: L-Glutamate 5-semialdehyde <=> (S)-1-Pyrroline-5-carboxylate. L-Glutamate 5-semialdehyde <=> (S)-1-Pyrroline-5-carboxylate + H2O (R03314). Non-enzymatic.
Step 4: (S)-1-Pyrroline-5-carboxylate <=> L-Proline. L-Proline + NADP+ <=> (S)-1-Pyrroline-5-carboxylate + NADPH + H+ (R01251, EC 1.5.1.2). Catalysed by pyrroline-5-carboxylate reductase: ABAYE2533, proC (ABAYE3151).

## Betaine biosynthesis, choline => betaine (module M00555, complete in this genome)
Step 1: Choline <=> Betaine aldehyde. Choline + Acceptor <=> Betaine aldehyde + Reduced acceptor (R01025, EC 1.1.99.1). Catalysed by choline dehydrogenase: betA (ABAYE2868).
Step 2: Betaine aldehyde <=> Betaine. Betaine aldehyde + NAD+ + H2O <=> Betaine + NADH + 2 H+ (R02565, EC 1.2.1.8). Catalysed by betaine-aldehyde dehydrogenase: betB (ABAYE2867). Alternatively: Betaine aldehyde + NADP+ + H2O <=> Betaine + NADPH + 2 H+ (R02566, EC 1.2.1.8). Catalysed by betaine-aldehyde dehydrogenase: betB.

## Phosphatidylethanolamine (PE) biosynthesis, PA => PS => PE (module M00093, complete in this genome)
Step 1: Phosphatidate <=> CDP-diacylglycerol. CTP + Phosphatidate <=> Diphosphate + CDP-diacylglycerol (R01799, EC 2.7.7.41). Catalysed by phosphatidate cytidylyltransferase: cdsA (ABAYE1580).
Step 2: CDP-diacylglycerol <=> Phosphatidylserine. CDP-diacylglycerol + L-Serine <=> CMP + Phosphatidylserine (R01800, EC 2.7.8.8). Catalysed by CDP-diacylglycerol---serine O-phosphatidyltransferase: pssA (ABAYE0470).
Step 3: Phosphatidylserine <=> Phosphatidylethanolamine. Phosphatidylserine <=> Phosphatidylethanolamine + CO2 (R02055, EC 4.1.1.65). Catalysed by phosphatidylserine decarboxylase: psd (ABAYE0104).

## Arginine biosynthesis, ornithine => arginine (module M00844, complete in this genome)
Step 1: Carbamoyl phosphate + L-Ornithine <=> L-Citrulline. Carbamoyl phosphate + L-Ornithine <=> Orthophosphate + L-Citrulline (R01398, EC 2.1.3.3). Catalysed by ornithine carbamoyltransferase: argF (ABAYE1571).
Step 2: L-Citrulline + L-Aspartate <=> N-(L-Arginino)succinate. ATP + L-Citrulline + L-Aspartate <=> AMP + Diphosphate + N-(L-Arginino)succinate (R01954, EC 6.3.4.5). Catalysed by argininosuccinate synthase: argG (ABAYE2641).
Step 3: N-(L-Arginino)succinate <=> L-Arginine + Fumarate. N-(L-Arginino)succinate <=> Fumarate + L-Arginine (R01086, EC 4.3.2.1). Catalysed by argininosuccinate lyase: argH (ABAYE3511).

## Cysteine biosynthesis, serine => cysteine (module M00021, complete in this genome)
Step 1: L-Serine <=> O-Acetyl-L-serine. L-Serine + Acetyl-CoA <=> O-Acetyl-L-serine + CoA (R00586, EC 2.3.1.30). Catalysed by serine O-acetyltransferase: cysE (ABAYE2191), srpH (ABAYE2248).
Step 2: O-Acetyl-L-serine + Hydrogen sulfide <=> L-Cysteine. O-Acetyl-L-serine + Hydrogen sulfide <=> L-Cysteine + Acetate (R00897, EC 2.5.1.47). Catalysed by cysteine synthase: cysK (ABAYE3696).

## Glutathione biosynthesis, glutamate => glutathione (module M00118, complete in this genome)
Step 1: L-Glutamate <=> gamma-L-Glutamyl-L-cysteine. ATP + L-Glutamate + L-Cysteine <=> ADP + Orthophosphate + gamma-L-Glutamyl-L-cysteine (R00894, EC 6.3.2.2). Catalysed by glutamate---cysteine ligase: gshA (ABAYE0116).
Step 2: gamma-L-Glutamyl-L-cysteine <=> Glutathione. ATP + gamma-L-Glutamyl-L-cysteine + Glycine <=> ADP + Orthophosphate + Glutathione (R00497, EC 6.3.2.3). Catalysed by glutathione synthase: gshB (ABAYE0147).

## Anthranilate degradation, anthranilate => catechol (module M00637, complete in this genome)
Step 1: Anthranilate <=> Catechol. Anthranilate + Oxygen + NADH + H+ <=> Catechol + Ammonia + CO2 + NAD+ (R00823, EC 1.14.12.1). Catalysed by anthranilate 1,2-dioxygenase (deaminating, decarboxylating) large subunit: antA (ABAYE1896); anthranilate 1,2-dioxygenase (deaminating, decarboxylating) small subunit: antB (ABAYE1897); anthranilate 1,2-dioxygenase reductase component: antC (ABAYE1898). Alternatively: Anthranilate + Oxygen + NADPH + H+ <=> Catechol + Ammonia + CO2 + NADP+ (R00825, EC 1.14.12.1). Catalysed by anthranilate 1,2-dioxygenase (deaminating, decarboxylating) large subunit: antA; anthranilate 1,2-dioxygenase (deaminating, decarboxylating) small subunit: antB; anthranilate 1,2-dioxygenase reductase component: antC.

## Phosphate acetyltransferase-acetate kinase pathway, acetyl-CoA => acetate (module M00579, complete in this genome)
Step 1: Acetyl-CoA <=> Acetyl phosphate. Acetyl-CoA + Orthophosphate <=> CoA + Acetyl phosphate (R00230, EC 2.3.1.8). Catalysed by phosphate acetyltransferase: pta (ABAYE3283).
Step 2: Acetyl phosphate <=> Acetate. ATP + Acetate <=> ADP + Acetyl phosphate (R00315, EC 2.7.2.1). Catalysed by acetate kinase: ack (ABAYE3282).

## Proline degradation, proline => glutamate (module M00970, complete in this genome)
Step 1: L-Proline <=> (S)-1-Pyrroline-5-carboxylate. L-Proline + Quinone <=> (S)-1-Pyrroline-5-carboxylate + Hydroquinone (R01253, EC 1.5.5.2). Catalysed by RHH-type transcriptional regulator, proline utilization regulon repressor / proline dehydrogenase / delta 1-pyrroline-5-carboxylate dehydrogenase: putA (ABAYE2108).
Step 2: (S)-1-Pyrroline-5-carboxylate <=> L-Glutamate 5-semialdehyde. L-Glutamate 5-semialdehyde <=> (S)-1-Pyrroline-5-carboxylate + H2O (R03314). Non-enzymatic.
Step 3: L-Glutamate 5-semialdehyde <=> L-Glutamate. L-Glutamate 5-semialdehyde + NADP+ + H2O <=> L-Glutamate + NADPH + H+ (R13148, EC 1.2.1.88). Catalysed by RHH-type transcriptional regulator, proline utilization regulon repressor / proline dehydrogenase / delta 1-pyrroline-5-carboxylate dehydrogenase: putA.

## KDO2-lipid A biosynthesis, Raetz pathway, LpxL-LpxM type (module M00060, partly present)
Step 1: UDP-N-acetyl-alpha-D-glucosamine <=> UDP-3-O-(3-hydroxytetradecanoyl)-N-acetylglucosamine. (3R)-3-Hydroxytetradecanoyl-[acyl-carrier protein] + UDP-N-acetyl-alpha-D-glucosamine <=> Acyl-carrier protein + UDP-3-O-(3-hydroxytetradecanoyl)-N-acetylglucosamine (R04567, EC 2.3.1.129). Catalysed by UDP-N-acetylglucosamine acyltransferase: lpxA (ABAYE1587).
Step 2: UDP-3-O-(3-hydroxytetradecanoyl)-N-acetylglucosamine <=> UDP-3-O-(3-hydroxytetradecanoyl)-D-glucosamine. UDP-3-O-(3-hydroxytetradecanoyl)-N-acetylglucosamine + H2O <=> UDP-3-O-(3-hydroxytetradecanoyl)-D-glucosamine + Acetate (R04587, EC 3.5.1.108). Catalysed by UDP-3-O-[3-hydroxymyristoyl] N-acetylglucosamine deacetylase: lpxC (ABAYE0154).
Step 3: UDP-3-O-(3-hydroxytetradecanoyl)-D-glucosamine <=> UDP-2,3-bis(3-hydroxytetradecanoyl)glucosamine. UDP-3-O-(3-hydroxytetradecanoyl)-D-glucosamine + (3R)-3-Hydroxytetradecanoyl-[acyl-carrier protein] <=> UDP-2,3-bis(3-hydroxytetradecanoyl)glucosamine + Acyl-carrier protein (R04550, EC 2.3.1.191). Catalysed by UDP-3-O-[3-hydroxymyristoyl] glucosamine N-acyltransferase: lpxD (ABAYE1585).
Step 4: UDP-2,3-bis(3-hydroxytetradecanoyl)glucosamine <=> Lipid X. UDP-2,3-bis(3-hydroxytetradecanoyl)glucosamine + H2O <=> UMP + Lipid X (R04549, EC 3.6.1.54). Catalysed by UDP-2,3-diacylglucosamine hydrolase: lpxH (ABAYE1453).
Step 5: UDP-2,3-bis(3-hydroxytetradecanoyl)glucosamine + Lipid X <=> Lipid A disaccharide. UDP-2,3-bis(3-hydroxytetradecanoyl)glucosamine + Lipid X <=> UDP + Lipid A disaccharide (R04606, EC 2.4.1.182). Catalysed by lipid-A-disaccharide synthase: lpxB (ABAYE1983).
Step 6: Lipid A disaccharide <=> 2,3,2'3'-Tetrakis(3-hydroxytetradecanoyl)-D-glucosaminyl-1,6-beta-D-glucosamine 1,4'-bisphosphate. ATP + Lipid A disaccharide <=> ADP + 2,3,2'3'-Tetrakis(3-hydroxytetradecanoyl)-D-glucosaminyl-1,6-beta-D-glucosamine 1,4'-bisphosphate (R04657, EC 2.7.1.130). Catalysed by tetraacyldisaccharide 4'-kinase: lpxK (ABAYE2077).
Step 7: 2,3,2'3'-Tetrakis(3-hydroxytetradecanoyl)-D-glucosaminyl-1,6-beta-D-glucosamine 1,4'-bisphosphate <=> 3-Deoxy-D-manno-octulosonyl-lipid IV(A). 2,3,2'3'-Tetrakis(3-hydroxytetradecanoyl)-D-glucosaminyl-1,6-beta-D-glucosamine 1,4'-bisphosphate + CMP-3-deoxy-D-manno-octulosonate <=> 3-Deoxy-D-manno-octulosonyl-lipid IV(A) + CMP (R04658, EC 2.4.99.12). Catalysed by 3-deoxy-D-manno-octulosonic-acid transferase: kdtA (ABAYE0175).
Step 8: 3-Deoxy-D-manno-octulosonyl-lipid IV(A) <=> KDO2-lipid IVA. 3-Deoxy-D-manno-octulosonyl-lipid IV(A) + CMP-3-deoxy-D-manno-octulosonate <=> KDO2-lipid IVA + CMP (R05074, EC 2.4.99.13). Catalysed by 3-deoxy-D-manno-octulosonic-acid transferase: kdtA.
Step 9: KDO2-lipid IVA <=> Lauroyl-KDO2-lipid IV(A). Dodecanoyl-[acyl-carrier protein] + KDO2-lipid IVA <=> Lauroyl-KDO2-lipid IV(A) + Acyl-carrier protein (R05146, EC 2.3.1.241). Catalysed by Kdo2-lipid IVA lauroyltransferase/acyltransferase: ABAYE0885, ABAYE2468, htrB (ABAYE3343).
Step 10: Lauroyl-KDO2-lipid IV(A) <=> KDO2-lipid A. Reaction R05075. No gene is listed for this step.

## Methionine biosynthesis, aspartate => homoserine => methionine (module M00017, partly present)
Step 1: L-Aspartate <=> 4-Phospho-L-aspartate. Reaction R00480 (lysC), as in step 1 of module M00016.
Step 2: 4-Phospho-L-aspartate <=> L-Aspartate 4-semialdehyde. Reaction R02291 (asd), as in step 2 of module M00016.
Step 3: L-Aspartate 4-semialdehyde <=> L-Homoserine. Reaction R01773 (ABAYE1937, hom), as in step 3 of module M00018. Alternatively: Reaction R01775 (ABAYE1937, hom), as in step 3 of module M00018.
Step 4: L-Homoserine <=> O-Succinyl-L-homoserine. Succinyl-CoA + L-Homoserine <=> CoA + O-Succinyl-L-homoserine (R01777, EC 2.3.1.46). Catalysed by homoserine O-acetyltransferase/O-succinyltransferase: metX (ABAYE3293).
Step 5: O-Succinyl-L-homoserine <=> L-Cystathionine. Reaction R03260. No gene is listed for this step.
Step 6: From the product of step 3: L-Homoserine <=> O-Phospho-L-homoserine. Reaction R01771 (ABAYE0710, ABAYE0244), as in step 4 of module M00018.
Step 7: O-Phospho-L-homoserine <=> L-Cystathionine. Reaction R13363. No gene is listed for this step.
Step 8: L-Cystathionine <=> L-Homocysteine. L-Cystathionine + H2O <=> L-Homocysteine + Ammonia + Pyruvate (R01286, EC 4.4.1.13). Catalysed by cysteine-S-conjugate beta-lyase: ABAYE0405.
Step 9: L-Homocysteine <=> L-Methionine. 5-Methyltetrahydrofolate + L-Homocysteine <=> Tetrahydrofolate + L-Methionine (R00946, EC 2.1.1.13). Catalysed by 5-methyltetrahydrofolate--homocysteine methyltransferase: metH (ABAYE2822). Alternatively: 5-Methyltetrahydropteroyltri-L-glutamate + L-Homocysteine <=> Tetrahydropteroyltri-L-glutamate + L-Methionine (R04405, EC 2.1.1.14). Catalysed by 5-methyltetrahydropteroyltriglutamate--homocysteine methyltransferase: metE (ABAYE3079).

## Reductive citrate cycle (Arnon-Buchanan cycle) (module M00173, partly present)
Step 1: Acetyl-CoA <=> Pyruvate. Reaction R01196 or R10866. No gene is listed for this step.
Step 2: Pyruvate <=> Phosphoenolpyruvate. ATP + Pyruvate + H2O <=> AMP + Phosphoenolpyruvate + Orthophosphate (R00199, EC 2.7.9.2). Catalysed by pyruvate, water dikinase: ppsA (ABAYE1391).
Step 3: Phosphoenolpyruvate <=> Oxaloacetate. Orthophosphate + Oxaloacetate <=> H2O + Phosphoenolpyruvate + CO2 (R00345, EC 4.1.1.31). Catalysed by phosphoenolpyruvate carboxylase: ppc (ABAYE0028).
Step 4: Oxaloacetate <=> (S)-Malate. Reaction R00342 (mdh), as in step 10 of module M00009.
Step 5: (S)-Malate <=> Fumarate. Reaction R01082 (fumA, fumC), as in step 9 of module M00009.
Step 6: Fumarate <=> Succinate. Reaction R02164 (sdhA, sdhB, sdhC, sdhD), as in step 8 of module M00009.
Step 7: Succinate <=> Succinyl-CoA. Reaction R00405 (sucD, sucC), as in step 7 of module M00009.
Step 8: Succinyl-CoA <=> 2-Oxoglutarate. Reaction R01197. No gene is listed for this step.
Step 9: 2-Oxoglutarate <=> Isocitrate. Reaction R00267 (idh, icd), as in step 3 of module M00009.
Step 10: Isocitrate <=> cis-Aconitate. Reaction R01900 (acnB, acnA), as in step 2 of module M00009.
Step 11: cis-Aconitate <=> Citrate. Reaction R01325 (acnB, acnA), as in step 2 of module M00009.
Step 12: Citrate <=> (3S)-Citryl-CoA. Reaction R01322. No gene is listed for this step.
Step 13: (3S)-Citryl-CoA <=> Oxaloacetate + Acetyl-CoA. Reaction R00354. No gene is listed for this step.

## Phenylacetate degradation, phenylaxetate => acetyl-CoA/succinyl-CoA (module M00878, partly present)
Step 1: Phenylacetic acid <=> Phenylacetyl-CoA. ATP + Phenylacetic acid + CoA <=> AMP + Diphosphate + Phenylacetyl-CoA (R02539, EC 6.2.1.30). Catalysed by phenylacetate-CoA ligase: paaK (ABAYE2366).
Step 2: Phenylacetyl-CoA <=> 2-(1,2-Epoxy-1,2-dihydrophenyl)acetyl-CoA. Phenylacetyl-CoA + Oxygen + NADPH + H+ <=> 2-(1,2-Epoxy-1,2-dihydrophenyl)acetyl-CoA + H2O + NADP+ (R09838, EC 1.14.13.149). Catalysed by ring-1,2-phenylacetyl-CoA epoxidase subunit PaaA: paaA (ABAYE2375); ring-1,2-phenylacetyl-CoA epoxidase subunit PaaB: paaB (ABAYE2374); ring-1,2-phenylacetyl-CoA epoxidase subunit PaaC: paaC (ABAYE2373); ring-1,2-phenylacetyl-CoA epoxidase subunit PaaD: paaD (ABAYE2372); ring-1,2-phenylacetyl-CoA epoxidase subunit PaaE: paaE (ABAYE2371).
Step 3: 2-(1,2-Epoxy-1,2-dihydrophenyl)acetyl-CoA <=> 2-Oxepin-2(3H)-ylideneacetyl-CoA (R09837, EC 5.3.3.18). Catalysed by 2-(1,2-epoxy-1,2-dihydrophenyl)acetyl-CoA isomerase: paaG (ABAYE2369).
Step 4: 2-Oxepin-2(3H)-ylideneacetyl-CoA <=> 3-Oxo-5,6-dehydrosuberyl-CoA semialdehyde. 2-Oxepin-2(3H)-ylideneacetyl-CoA + H2O <=> 3-Oxo-5,6-dehydrosuberyl-CoA semialdehyde (R09836, EC 3.3.2.12). Catalysed by oxepin-CoA hydrolase / 3-oxo-5,6-dehydrosuberyl-CoA semialdehyde dehydrogenase: paaZ (ABAYE2376).
Step 5: 3-Oxo-5,6-dehydrosuberyl-CoA semialdehyde <=> 3-Oxo-5,6-dehydrosuberyl-CoA. 3-Oxo-5,6-dehydrosuberyl-CoA semialdehyde + NADP+ + H2O <=> 3-Oxo-5,6-dehydrosuberyl-CoA + NADPH + H+ (R09820, EC 1.2.1.91). Catalysed by oxepin-CoA hydrolase / 3-oxo-5,6-dehydrosuberyl-CoA semialdehyde dehydrogenase: paaZ.
Step 6: 3-Oxo-5,6-dehydrosuberyl-CoA <=> 5-Carboxy-2-pentenoyl-CoA. 3-Oxo-5,6-dehydrosuberyl-CoA + CoA <=> 5-Carboxy-2-pentenoyl-CoA + Acetyl-CoA (R09839, EC 2.3.1.223). Catalysed by 2-(1,2-epoxy-1,2-dihydrophenyl)acetyl-CoA isomerase: paaG.
